BT (cumbof/muODE): pyrimidine ribonucleosides salvage II
Organism: an organism or community that the file does not name
5 reactions and 1 gene.

1. Cytidine aminohydrolase, EC 3.5.4.5
   H+ + H2O + Cytidine -> NH3 + Uridine  (cytosol)
   KEGG R01878; MetaNetX MNXR97039

2. Uridine ribohydrolase, EC 3.2.2.3
   H2O + Uridine <-> Uracil + D-Ribose  (cytosol)
   Genes: CP092641_1_2524
   KEGG R01080; MetaNetX MNXR105161

3. Uridine ribohydrolase, EC 3.2.2.3
   H2O + Uridine <-> Uracil + beta-D-Ribofuranose  (cytosol)
   Genes: CP092641_1_2524

4. Deoxycytidine aminohydrolase, EC 3.5.4.5
   H+ + H2O + Deoxycytidine -> NH3 + Deoxyuridine  (cytosol)
   KEGG R02485; MetaNetX MNXR97207

5. 5'-deoxy-5-fluorocytidine aminohydrolase, EC 3.5.4.5
   H+ + H2O + 5'-Deoxy-5-fluorocytidine -> NH3 + Doxifluridine  (cytosol)
   KEGG R08221; MetaNetX MNXR111785